Lactobacillus plantarum strain Lp813 (Tjmoutinho/Lactobacillus): Atrazine degradation
Organism: Lactiplantibacillus plantarum
4 reactions and 3 genes.
The model file names no subsystems; reactions are grouped by the subsystem or pathway that their identifiers have in BiGG, VMH, KEGG or MetaCyc, so a group may be only a fragment of its pathway.

reaction | equation | compartment | EC | gene rule | PMID
rxn04779_c: rxn04779 | H2O + H+ + Cyromazine <-> NH3 + N-Cyclopropylammeline | cytosol | 3.5.4.- | 1590_._485_._peg_._241 | -
rxn04780_c: rxn04780 | H2O + H+ + N-Cyclopropylammeline <-> NH3 + N-Cyclopropylammelide | cytosol | 3.5.4.- | 1590_._485_._peg_._241 | -
rxn04781_c: rxn04781 | H2O + H+ + N-Cyclopropylammelide <-> Cyanuric acid + Cyclopropylamine | cytosol | 3.5.4.- | 1590_._485_._peg_._241 | -
rxn03849_c: biuret amidohydrolase | H2O + Biuret <-> NH3 + Allophanate | cytosol | 3.5.1.84 | 1590_._485_._peg_._223 or 1590_._485_._peg_._996 | -